Pathway: Biosynthesis of secondary metabolites - Planococcus donghaensis (part 1 of 3)
KEGG pathway pdg01110
Organism: Planococcus donghaensis (Prokaryotes > Bacteria > Bacilli > Planococcus)
Genes are placed on KEGG's reference pathway by orthology. The organism may not use every step.
Class: Pathway map

[Valine/isoleucine biosynthesis, pyruvate => valine / 2-oxobutanoate => isoleucine (module M00019, complete in this genome)]
(1) Pyruvate <=> (S)-2-Acetolactate. (S)-2-Acetolactate + CO2 <=> 2 Pyruvate (R00226, EC 2.2.1.6). Catalysed by acetolactate synthase I/II/III large subunit: BCM40_15515; acetolactate synthase I/III small subunit: BCM40_15510.
(2) (S)-2-Acetolactate <=> 3-Hydroxy-3-methyl-2-oxobutanoic acid (R05071, EC 1.1.1.86). Catalysed by ketol-acid reductoisomerase: BCM40_15505.
(3) 3-Hydroxy-3-methyl-2-oxobutanoic acid <=> (R)-2,3-Dihydroxy-3-methylbutanoate. (R)-2,3-Dihydroxy-3-methylbutanoate + NADP+ <=> 3-Hydroxy-3-methyl-2-oxobutanoic acid + NADPH + H+ (R04440, EC 1.1.1.86). Catalysed by ketol-acid reductoisomerase: BCM40_15505.
  Alternative to steps 2-3: (S)-2-Acetolactate => (R)-2,3-Dihydroxy-3-methylbutanoate. (R)-2,3-Dihydroxy-3-methylbutanoate + NADP+ <=> (S)-2-Acetolactate + NADPH + H+ (R04439, EC 1.1.1.86). Catalysed by ketol-acid reductoisomerase: BCM40_15505.
(4) (R)-2,3-Dihydroxy-3-methylbutanoate <=> 3-Methyl-2-oxobutanoic acid. (R)-2,3-Dihydroxy-3-methylbutanoate <=> 3-Methyl-2-oxobutanoic acid + H2O (R04441, EC 4.2.1.9). Catalysed by dihydroxy-acid dehydratase: BCM40_12070.
(5) 3-Methyl-2-oxobutanoic acid <=> L-Valine. L-Valine + 2-Oxoglutarate <=> 3-Methyl-2-oxobutanoic acid + L-Glutamate (R01214, EC 2.6.1.42). Catalysed by branched-chain amino acid aminotransferase: BCM40_00465, BCM40_15520.
(6) New starting compound: 2-Oxobutanoate <=> (S)-2-Aceto-2-hydroxybutanoate. Pyruvate + 2-Oxobutanoate <=> (S)-2-Aceto-2-hydroxybutanoate + CO2 (R08648, EC 2.2.1.6). Catalysed by acetolactate synthase I/II/III large subunit: BCM40_15515; acetolactate synthase I/III small subunit: BCM40_15510.
(7) (S)-2-Aceto-2-hydroxybutanoate <=> (R)-3-Hydroxy-3-methyl-2-oxopentanoate (R05069, EC 1.1.1.86). Catalysed by ketol-acid reductoisomerase: BCM40_15505.
(8) (R)-3-Hydroxy-3-methyl-2-oxopentanoate <=> (R)-2,3-Dihydroxy-3-methylpentanoate. (R)-2,3-Dihydroxy-3-methylpentanoate + NADP+ <=> (R)-3-Hydroxy-3-methyl-2-oxopentanoate + NADPH + H+ (R05068, EC 1.1.1.86). Catalysed by ketol-acid reductoisomerase: BCM40_15505.
(9) (R)-2,3-Dihydroxy-3-methylpentanoate <=> (S)-3-Methyl-2-oxopentanoic acid. (R)-2,3-Dihydroxy-3-methylpentanoate <=> (S)-3-Methyl-2-oxopentanoic acid + H2O (R05070, EC 4.2.1.9). Catalysed by dihydroxy-acid dehydratase: BCM40_12070.
(10) (S)-3-Methyl-2-oxopentanoic acid <=> L-Isoleucine. L-Isoleucine + 2-Oxoglutarate <=> (S)-3-Methyl-2-oxopentanoic acid + L-Glutamate (R02199, EC 2.6.1.42). Catalysed by branched-chain amino acid aminotransferase: BCM40_00465, BCM40_15520.

[Histidine biosynthesis, PRPP => histidine (module M00026, complete in this genome)]
(1) 5-Phospho-alpha-D-ribose 1-diphosphate <=> 1-(5-Phospho-D-ribosyl)-ATP. 1-(5-Phospho-D-ribosyl)-ATP + Diphosphate <=> ATP + 5-Phospho-alpha-D-ribose 1-diphosphate (R01071, EC 2.4.2.17). Catalysed by ATP phosphoribosyltransferase: BCM40_11060; ATP phosphoribosyltransferase regulatory subunit: BCM40_11065.
(2) 1-(5-Phospho-D-ribosyl)-ATP <=> Phosphoribosyl-AMP. 1-(5-Phospho-D-ribosyl)-ATP + H2O <=> Phosphoribosyl-AMP + Diphosphate (R04035, EC 3.6.1.31). Catalysed by phosphoribosyl-AMP cyclohydrolase / phosphoribosyl-ATP pyrophosphohydrolase: BCM40_11030.
(3) Phosphoribosyl-AMP <=> 5-(5-Phospho-D-ribosylaminoformimino)-1-(5-phosphoribosyl)-imidazole-4-carboxamide. Phosphoribosyl-AMP + H2O <=> 5-(5-Phospho-D-ribosylaminoformimino)-1-(5-phosphoribosyl)-imidazole-4-carboxamide (R04037, EC 3.5.4.19). Catalysed by phosphoribosyl-AMP cyclohydrolase / phosphoribosyl-ATP pyrophosphohydrolase: BCM40_11030.
(4) 5-(5-Phospho-D-ribosylaminoformimino)-1-(5-phosphoribosyl)-imidazole-4-carboxamide <=> N-(5'-Phospho-D-1'-ribulosylformimino)-5-amino-1-(5''-phospho-D-ribosyl)-4-imidazolecarboxamide (R04640, EC 5.3.1.16). Catalysed by phosphoribosylformimino-5-aminoimidazole carboxamide ribotide isomerase: BCM40_11040.
(5) N-(5'-Phospho-D-1'-ribulosylformimino)-5-amino-1-(5''-phospho-D-ribosyl)-4-imidazolecarboxamide <=> D-erythro-1-(Imidazol-4-yl)glycerol 3-phosphate. N-(5'-Phospho-D-1'-ribulosylformimino)-5-amino-1-(5''-phospho-D-ribosyl)-4-imidazolecarboxamide + L-Glutamine <=> D-erythro-1-(Imidazol-4-yl)glycerol 3-phosphate + 1-(5'-Phosphoribosyl)-5-amino-4-imidazolecarboxamide + L-Glutamate (R04558, EC 4.3.2.10). Catalysed by imidazole glycerol-phosphate synthase subunit HisF: BCM40_11035; imidazole glycerol-phosphate synthase subunit HisH: BCM40_11045.
(6) D-erythro-1-(Imidazol-4-yl)glycerol 3-phosphate <=> 3-(Imidazol-4-yl)-2-oxopropyl phosphate. D-erythro-1-(Imidazol-4-yl)glycerol 3-phosphate <=> 3-(Imidazol-4-yl)-2-oxopropyl phosphate + H2O (R03457, EC 4.2.1.19). Catalysed by imidazoleglycerol-phosphate dehydratase: BCM40_11050.
(7) 3-(Imidazol-4-yl)-2-oxopropyl phosphate <=> L-Histidinol phosphate. L-Histidinol phosphate + 2-Oxoglutarate <=> 3-(Imidazol-4-yl)-2-oxopropyl phosphate + L-Glutamate (R03243, EC 2.6.1.9). Catalysed by histidinol-phosphate aminotransferase: BCM40_14685.
(8) L-Histidinol phosphate <=> L-Histidinol. L-Histidinol phosphate + H2O <=> L-Histidinol + Orthophosphate (R03013, EC 3.1.3.15). Catalysed by histidinol-phosphatase (PHP family): BCM40_10080.
(9) L-Histidinol <=> L-Histidinal. L-Histidinol + NAD+ <=> L-Histidinal + NADH + H+ (R03012, EC 1.1.1.23). Catalysed by histidinol dehydrogenase: BCM40_11055.
(10) L-Histidinal <=> L-Histidine. L-Histidinal + H2O + NAD+ <=> L-Histidine + NADH + H+ (R01163, EC 1.1.1.23). Catalysed by histidinol dehydrogenase: BCM40_11055.

[Menaquinone biosynthesis, chorismate (+ polyprenyl-PP) => menaquinol (module M00116, complete in this genome)]
(1) Chorismate <=> Isochorismate (R01717, EC 5.4.4.2). Catalysed by menaquinone-specific isochorismate synthase: BCM40_10445.
(2) Isochorismate <=> 2-Succinyl-5-enolpyruvyl-6-hydroxy-3-cyclohexene-1-carboxylate. Isochorismate + 2-Oxoglutarate <=> 2-Succinyl-5-enolpyruvyl-6-hydroxy-3-cyclohexene-1-carboxylate + CO2 (R08165, EC 2.2.1.9). Catalysed by 2-succinyl-5-enolpyruvyl-6-hydroxy-3-cyclohexene-1-carboxylate synthase: BCM40_10440.
(3) 2-Succinyl-5-enolpyruvyl-6-hydroxy-3-cyclohexene-1-carboxylate <=> (1R,6R)-6-Hydroxy-2-succinylcyclohexa-2,4-diene-1-carboxylate. 2-Succinyl-5-enolpyruvyl-6-hydroxy-3-cyclohexene-1-carboxylate <=> (1R,6R)-6-Hydroxy-2-succinylcyclohexa-2,4-diene-1-carboxylate + Pyruvate (R08166, EC 4.2.99.20). Catalysed by 2-succinyl-6-hydroxy-2,4-cyclohexadiene-1-carboxylate synthase: BCM40_10435.
(4) (1R,6R)-6-Hydroxy-2-succinylcyclohexa-2,4-diene-1-carboxylate <=> 2-Succinylbenzoate. 2-Succinylbenzoate + H2O <=> (1R,6R)-6-Hydroxy-2-succinylcyclohexa-2,4-diene-1-carboxylate (R04031, EC 4.2.1.113). Catalysed by o-succinylbenzoate synthase: BCM40_10420.
(5) 2-Succinylbenzoate <=> 2-Succinylbenzoyl-CoA. ATP + 2-Succinylbenzoate + CoA <=> AMP + Diphosphate + 2-Succinylbenzoyl-CoA (R04030, EC 6.2.1.26). Catalysed by o-succinylbenzoate---CoA ligase: BCM40_10425.
(6) 2-Succinylbenzoyl-CoA <=> 1,4-Dihydroxy-2-naphthoyl-CoA. 2-Succinylbenzoyl-CoA <=> 1,4-Dihydroxy-2-naphthoyl-CoA + H2O (R07263, EC 4.1.3.36). Catalysed by naphthoate synthase: BCM40_10430.
(7) 1,4-Dihydroxy-2-naphthoyl-CoA <=> 1,4-Dihydroxy-2-naphthoate. 1,4-Dihydroxy-2-naphthoyl-CoA + H2O <=> 1,4-Dihydroxy-2-naphthoate + CoA (R07262, EC 3.1.2.28). Catalysed by 1,4-dihydroxy-2-naphthoyl-CoA hydrolase: BCM40_14565.
(8) 1,4-Dihydroxy-2-naphthoate + all-trans-Polyprenyl diphosphate <=> Demethylmenaquinol. all-trans-Polyprenyl diphosphate + 1,4-Dihydroxy-2-naphthoate <=> Demethylmenaquinol + Diphosphate + CO2 (R10757, EC 2.5.1.74). Catalysed by 1,4-dihydroxy-2-naphthoate polyprenyltransferase: BCM40_10450.
(9) Demethylmenaquinol <=> Menaquinol. Demethylmenaquinol + S-Adenosyl-L-methionine <=> Menaquinol + S-Adenosyl-L-homocysteine (R09736, EC 2.1.1.163). Catalysed by demethylmenaquinone methyltransferase / 2-methoxy-6-polyprenyl-1,4-benzoquinol methylase: BCM40_06295.

[C5 isoprenoid biosynthesis, non-mevalonate pathway (module M00096, complete in this genome)]
(1) D-Glyceraldehyde 3-phosphate + Pyruvate <=> 1-Deoxy-D-xylulose 5-phosphate. Pyruvate + D-Glyceraldehyde 3-phosphate <=> 1-Deoxy-D-xylulose 5-phosphate + CO2 (R05636, EC 2.2.1.7). Catalysed by 1-deoxy-D-xylulose-5-phosphate synthase: BCM40_08760.
(2) 1-Deoxy-D-xylulose 5-phosphate <=> 2-C-Methyl-D-erythritol 4-phosphate. 2-C-Methyl-D-erythritol 4-phosphate + NADP+ <=> 1-Deoxy-D-xylulose 5-phosphate + NADPH + H+ (R05688, EC 1.1.1.267). Catalysed by 1-deoxy-D-xylulose-5-phosphate reductoisomerase: BCM40_05775.
(3) 2-C-Methyl-D-erythritol 4-phosphate <=> 4-(Cytidine 5'-diphospho)-2-C-methyl-D-erythritol. 2-C-Methyl-D-erythritol 4-phosphate + CTP <=> 4-(Cytidine 5'-diphospho)-2-C-methyl-D-erythritol + Diphosphate (R05633, EC 2.7.7.60). Catalysed by 2-C-methyl-D-erythritol 4-phosphate cytidylyltransferase: BCM40_15635.
(4) 4-(Cytidine 5'-diphospho)-2-C-methyl-D-erythritol <=> 2-Phospho-4-(cytidine 5'-diphospho)-2-C-methyl-D-erythritol. 4-(Cytidine 5'-diphospho)-2-C-methyl-D-erythritol + ATP <=> 2-Phospho-4-(cytidine 5'-diphospho)-2-C-methyl-D-erythritol + ADP (R05634, EC 2.7.1.148). Catalysed by 4-diphosphocytidyl-2-C-methyl-D-erythritol kinase: BCM40_15900.
(5) 2-Phospho-4-(cytidine 5'-diphospho)-2-C-methyl-D-erythritol <=> 2-C-Methyl-D-erythritol 2,4-cyclodiphosphate. 2-Phospho-4-(cytidine 5'-diphospho)-2-C-methyl-D-erythritol <=> 2-C-Methyl-D-erythritol 2,4-cyclodiphosphate + CMP (R05637, EC 4.6.1.12). Catalysed by 2-C-methyl-D-erythritol 2,4-cyclodiphosphate synthase: BCM40_15630.
(6) 2-C-Methyl-D-erythritol 2,4-cyclodiphosphate <=> 1-Hydroxy-2-methyl-2-butenyl 4-diphosphate. 2-C-Methyl-D-erythritol 2,4-cyclodiphosphate + 2 Reduced ferredoxin <=> 1-Hydroxy-2-methyl-2-butenyl 4-diphosphate + H2O + 2 Oxidized ferredoxin (R08689, EC 1.17.7.1). Catalysed by (E)-4-hydroxy-3-methylbut-2-enyl-diphosphate synthase: BCM40_08975. Alternatively: 1-Hydroxy-2-methyl-2-butenyl 4-diphosphate + H2O + Oxidized flavodoxin <=> 2-C-Methyl-D-erythritol 2,4-cyclodiphosphate + Reduced flavodoxin (R10859, EC 1.17.7.3). Catalysed by (E)-4-hydroxy-3-methylbut-2-enyl-diphosphate synthase: BCM40_08975.
(7) 1-Hydroxy-2-methyl-2-butenyl 4-diphosphate <=> Isopentenyl diphosphate. 1-Hydroxy-2-methyl-2-butenyl 4-diphosphate + 2 Reduced ferredoxin + 2 H+ <=> Isopentenyl diphosphate + 2 Oxidized ferredoxin + H2O (R05884, EC 1.17.7.4). Catalysed by 4-hydroxy-3-methylbut-2-en-1-yl diphosphate reductase: BCM40_09010.
(8) Isopentenyl diphosphate <=> Dimethylallyl diphosphate (R01123, EC 5.3.3.2). Catalysed by isopentenyl-diphosphate Delta-isomerase: BCM40_06250.

[Siroheme biosynthesis, glutamyl-tRNA => siroheme (module M00846, complete in this genome)]
(1) L-Glutamyl-tRNA(Glu) <=> (S)-4-Amino-5-oxopentanoate. L-Glutamyl-tRNA(Glu) + NADPH + H+ <=> (S)-4-Amino-5-oxopentanoate + tRNA(Glu) + NADP+ (R04109, EC 1.2.1.70). Catalysed by glutamyl-tRNA reductase: BCM40_09610.
(2) (S)-4-Amino-5-oxopentanoate <=> 5-Aminolevulinate. 5-Aminolevulinate <=> (S)-4-Amino-5-oxopentanoate (R02272, EC 5.4.3.8). Catalysed by glutamate-1-semialdehyde 2,1-aminomutase: BCM40_09585, BCM40_11600.
(3) 5-Aminolevulinate <=> Porphobilinogen. 2 5-Aminolevulinate <=> Porphobilinogen + 2 H2O (R00036, EC 4.2.1.24). Catalysed by porphobilinogen synthase: BCM40_09590.
(4) Porphobilinogen <=> Hydroxymethylbilane. 4 Porphobilinogen + H2O <=> Hydroxymethylbilane + 4 Ammonia (R00084, EC 2.5.1.61). Catalysed by hydroxymethylbilane synthase: BCM40_09600.
(5) Hydroxymethylbilane <=> Uroporphyrinogen III. Hydroxymethylbilane <=> Uroporphyrinogen III + H2O (R03165, EC 4.2.1.75). Catalysed by uroporphyrinogen-III synthase: BCM40_09595, BCM40_13275.
(6) Uroporphyrinogen III <=> Precorrin 2. 2 S-Adenosyl-L-methionine + Uroporphyrinogen III <=> 2 S-Adenosyl-L-homocysteine + Precorrin 2 (R03194, EC 2.1.1.107). Catalysed by uroporphyrin-III C-methyltransferase: BCM40_13285.
(7) Precorrin 2 <=> Sirohydrochlorin. Precorrin 2 + NAD+ <=> Sirohydrochlorin + NADH + H+ (R03947, EC 1.3.1.76). Catalysed by precorrin-2 dehydrogenase: BCM40_13310.
(8) Sirohydrochlorin <=> Siroheme. Siroheme + 2 H+ <=> Fe2+ + Sirohydrochlorin (R02864, EC 4.99.1.4). Catalysed by sirohydrochlorin ferrochelatase: BCM40_13280.

[Shikimate pathway, phosphoenolpyruvate + erythrose-4P => chorismate (module M00022, complete in this genome)]
(1) Phosphoenolpyruvate + D-Erythrose 4-phosphate <=> 2-Dehydro-3-deoxy-D-arabino-heptonate 7-phosphate. Phosphoenolpyruvate + D-Erythrose 4-phosphate + H2O <=> 2-Dehydro-3-deoxy-D-arabino-heptonate 7-phosphate + Orthophosphate (R01826, EC 2.5.1.54). Catalysed by 3-deoxy-7-phosphoheptulonate synthase / chorismate mutase: BCM40_10145.
(2) 2-Dehydro-3-deoxy-D-arabino-heptonate 7-phosphate <=> 3-Dehydroquinate. 2-Dehydro-3-deoxy-D-arabino-heptonate 7-phosphate <=> 3-Dehydroquinate + Orthophosphate (R03083, EC 4.2.3.4). Catalysed by 3-dehydroquinate synthase: BCM40_06315.
(3) 3-Dehydroquinate <=> 3-Dehydroshikimate. 3-Dehydroquinate <=> 3-Dehydroshikimate + H2O (R03084, EC 4.2.1.10). Catalysed by 3-dehydroquinate dehydratase II: BCM40_08815.
(4) 3-Dehydroshikimate <=> Shikimate. Shikimate + NADP+ <=> 3-Dehydroshikimate + NADPH + H+ (R02413, EC 1.1.1.25). Catalysed by shikimate dehydrogenase: BCM40_09220.
(5) Shikimate <=> Shikimate 3-phosphate. ATP + Shikimate <=> ADP + Shikimate 3-phosphate (R02412, EC 2.7.1.71). Catalysed by shikimate kinase: BCM40_08850, BCM40_14510.
(6) Shikimate 3-phosphate <=> 5-O-(1-Carboxyvinyl)-3-phosphoshikimate. Phosphoenolpyruvate + Shikimate 3-phosphate <=> Orthophosphate + 5-O-(1-Carboxyvinyl)-3-phosphoshikimate (R03460, EC 2.5.1.19). Catalysed by 3-phosphoshikimate 1-carboxyvinyltransferase: BCM40_06330.
(7) 5-O-(1-Carboxyvinyl)-3-phosphoshikimate <=> Chorismate. 5-O-(1-Carboxyvinyl)-3-phosphoshikimate <=> Chorismate + Orthophosphate (R01714, EC 4.2.3.5). Catalysed by chorismate synthase: BCM40_06310.

[Glyoxylate cycle (module M00012, complete in this genome)]
(1) Acetyl-CoA + Oxaloacetate <=> Citrate. Citrate + CoA <=> Acetyl-CoA + H2O + Oxaloacetate (R00351, EC 2.3.3.1, 2.3.3.5). Catalysed by citrate synthase: BCM40_15240, BCM40_16170; 2-methylcitrate synthase: BCM40_09925.
(2) Citrate <=> cis-Aconitate. Citrate <=> cis-Aconitate + H2O (R01325, EC 4.2.1.3). Catalysed by aconitate hydratase A / 2-methylisocitrate dehydratase: BCM40_08530.
(3) cis-Aconitate <=> Isocitrate. Isocitrate <=> cis-Aconitate + H2O (R01900, EC 4.2.1.3). Catalysed by aconitate hydratase A / 2-methylisocitrate dehydratase: BCM40_08530.
(4) Isocitrate <=> Glyoxylate. Isocitrate <=> Succinate + Glyoxylate (R00479, EC 4.1.3.1). Catalysed by isocitrate/methylisocitrate lyase: BCM40_07435.
(5) Acetyl-CoA + Glyoxylate <=> (S)-Malate. (S)-Malate + CoA <=> Acetyl-CoA + H2O + Glyoxylate (R00472, EC 2.3.3.9). Catalysed by malate synthase: BCM40_04315.
(6) (S)-Malate <=> Oxaloacetate. (S)-Malate + NAD+ <=> Oxaloacetate + NADH + H+ (R00342, EC 1.1.1.37). Catalysed by malate dehydrogenase: BCM40_03735, BCM40_09915.

[Threonine biosynthesis, aspartate => homoserine => threonine (module M00018, complete in this genome)]
(1) L-Aspartate <=> 4-Phospho-L-aspartate. ATP + L-Aspartate <=> ADP + 4-Phospho-L-aspartate (R00480, EC 2.7.2.4). Catalysed by aspartate kinase: BCM40_04360, BCM40_09685.
(2) 4-Phospho-L-aspartate <=> L-Aspartate 4-semialdehyde. L-Aspartate 4-semialdehyde + Orthophosphate + NADP+ <=> 4-Phospho-L-aspartate + NADPH + H+ (R02291, EC 1.2.1.11). Catalysed by aspartate-semialdehyde dehydrogenase: BCM40_05855.
(3) L-Aspartate 4-semialdehyde <=> L-Homoserine. L-Homoserine + NAD+ <=> L-Aspartate 4-semialdehyde + NADH + H+ (R01773, EC 1.1.1.3). Catalysed by homoserine dehydrogenase: BCM40_04365, BCM40_12105. Alternatively: L-Homoserine + NADP+ <=> L-Aspartate 4-semialdehyde + NADPH + H+ (R01775, EC 1.1.1.3). Catalysed by homoserine dehydrogenase: BCM40_04365, BCM40_12105.
(4) L-Homoserine <=> O-Phospho-L-homoserine. ATP + L-Homoserine <=> ADP + O-Phospho-L-homoserine (R01771, EC 2.7.1.39). Catalysed by homoserine kinase: BCM40_04375.
(5) O-Phospho-L-homoserine <=> L-Threonine. O-Phospho-L-homoserine + H2O <=> L-Threonine + Orthophosphate (R01466, EC 4.2.3.1). Catalysed by threonine synthase: BCM40_04370.

[Pantothenate biosynthesis, valine/L-aspartate => pantothenate (module M00119, complete in this genome)]
(1) L-Valine <=> 3-Methyl-2-oxobutanoic acid. Reaction R01214 (BCM40_00465, BCM40_15520), as in step 5 of module M00019.
(2) 3-Methyl-2-oxobutanoic acid <=> 2-Dehydropantoate. 5,10-Methylenetetrahydrofolate + 3-Methyl-2-oxobutanoic acid + H2O <=> Tetrahydrofolate + 2-Dehydropantoate (R01226, EC 2.1.2.11). Catalysed by 3-methyl-2-oxobutanoate hydroxymethyltransferase: BCM40_00690.
(3) 2-Dehydropantoate <=> (R)-Pantoate. (R)-Pantoate + NADP+ <=> 2-Dehydropantoate + NADPH + H+ (R02472, EC 1.1.1.169). Catalysed by 2-dehydropantoate 2-reductase: BCM40_05325, BCM40_12175, BCM40_14330.
(4) New starting compound: L-Aspartate <=> beta-Alanine. L-Aspartate <=> beta-Alanine + CO2 (R00489, EC 4.1.1.11). Catalysed by aspartate 1-decarboxylase: BCM40_06415.
(5) (R)-Pantoate + beta-Alanine <=> Pantothenate. ATP + (R)-Pantoate + beta-Alanine <=> AMP + Diphosphate + Pantothenate (R02473, EC 6.3.2.1). Catalysed by pantoate--beta-alanine ligase: BCM40_06410.

[Leucine biosynthesis, 2-oxoisovalerate => 2-oxoisocaproate (module M00432, complete in this genome)]
(1) 3-Methyl-2-oxobutanoic acid + Acetyl-CoA <=> alpha-Isopropylmalate. alpha-Isopropylmalate + CoA <=> Acetyl-CoA + 3-Methyl-2-oxobutanoic acid + H2O (R01213, EC 2.3.3.13). Catalysed by 2-isopropylmalate synthase: BCM40_15500.
(2) alpha-Isopropylmalate <=> (2R,3S)-3-Isopropylmalate. alpha-Isopropylmalate <=> 2-Isopropylmaleate + H2O (R03968, EC 4.2.1.33). Catalysed by 3-isopropylmalate/(R)-2-methylmalate dehydratase large subunit: BCM40_15490; 3-isopropylmalate/(R)-2-methylmalate dehydratase small subunit: BCM40_15485. Then: (2R,3S)-3-Isopropylmalate <=> 2-Isopropylmaleate + H2O (R04001, EC 4.2.1.33). Catalysed by 3-isopropylmalate/(R)-2-methylmalate dehydratase large subunit: BCM40_15490; 3-isopropylmalate/(R)-2-methylmalate dehydratase small subunit: BCM40_15485.
(3) (2R,3S)-3-Isopropylmalate => 4-Methyl-2-oxopentanoate. (2R,3S)-3-Isopropylmalate + NAD+ <=> (2S)-2-Isopropyl-3-oxosuccinate + NADH + H+ (R04426, EC 1.1.1.85). Catalysed by 3-isopropylmalate dehydrogenase: BCM40_15495. Then: 4-Methyl-2-oxopentanoate + CO2 <=> (2S)-2-Isopropyl-3-oxosuccinate (R01652). Non-enzymatic.

[C10-C20 isoprenoid biosynthesis, bacteria (module M00364, complete in this genome)]
(1) Dimethylallyl diphosphate + Isopentenyl diphosphate <=> Geranyl diphosphate. Dimethylallyl diphosphate + Isopentenyl diphosphate <=> Diphosphate + Geranyl diphosphate (R01658, EC 2.5.1.1). Catalysed by geranylgeranyl diphosphate synthase, type II: BCM40_08765.
(2) Geranyl diphosphate + Isopentenyl diphosphate <=> trans,trans-Farnesyl diphosphate. Geranyl diphosphate + Isopentenyl diphosphate <=> Diphosphate + trans,trans-Farnesyl diphosphate (R02003, EC 2.5.1.10). Catalysed by geranylgeranyl diphosphate synthase, type II: BCM40_08765.
(3) trans,trans-Farnesyl diphosphate + Isopentenyl diphosphate <=> Geranylgeranyl diphosphate. trans,trans-Farnesyl diphosphate + Isopentenyl diphosphate <=> Diphosphate + Geranylgeranyl diphosphate (R02061, EC 2.5.1.29). Catalysed by geranylgeranyl diphosphate synthase, type II: BCM40_08765.

[Cysteine biosynthesis, serine => cysteine (module M00021, complete in this genome)]
(1) L-Serine <=> O-Acetyl-L-serine. L-Serine + Acetyl-CoA <=> O-Acetyl-L-serine + CoA (R00586, EC 2.3.1.30). Catalysed by serine O-acetyltransferase: BCM40_15620.
(2) O-Acetyl-L-serine + Hydrogen sulfide <=> L-Cysteine. O-Acetyl-L-serine + Hydrogen sulfide <=> L-Cysteine + Acetate (R00897, EC 2.5.1.47). Catalysed by cysteine synthase: BCM40_12235, BCM40_15775.

[Heme biosynthesis, plants and bacteria, glutamate => heme (module M00121, partly present)]
(1) L-Glutamate <=> L-Glutamyl-tRNA(Glu). Reaction R05578. No gene is listed for this step.
(2) L-Glutamyl-tRNA(Glu) <=> (S)-4-Amino-5-oxopentanoate. Reaction R04109 (BCM40_09610), as in step 1 of module M00846.
(3) (S)-4-Amino-5-oxopentanoate <=> 5-Aminolevulinate. Reaction R02272 (BCM40_09585, BCM40_11600), as in step 2 of module M00846.
(4) 5-Aminolevulinate <=> Porphobilinogen. Reaction R00036 (BCM40_09590), as in step 3 of module M00846.
(5) Porphobilinogen <=> Hydroxymethylbilane. Reaction R00084 (BCM40_09600), as in step 4 of module M00846.
(6) Hydroxymethylbilane <=> Uroporphyrinogen III. Reaction R03165 (BCM40_09595, BCM40_13275), as in step 5 of module M00846.
(7) Uroporphyrinogen III <=> Coproporphyrinogen III. Uroporphyrinogen III <=> Coproporphyrinogen III + 4 CO2 (R03197, EC 4.1.1.37). Catalysed by uroporphyrinogen decarboxylase: BCM40_11195.
(8) Coproporphyrinogen III <=> Protoporphyrinogen IX. Coproporphyrinogen III + 2 S-Adenosyl-L-methionine <=> Protoporphyrinogen IX + 2 CO2 + 2 L-Methionine + 2 5'-Deoxyadenosine (R06895, EC 1.3.98.3). Catalysed by oxygen-independent coproporphyrinogen III oxidase: BCM40_09160.
(9) Protoporphyrinogen IX <=> Protoporphyrin. Protoporphyrinogen IX + 3 Oxygen <=> Protoporphyrin + 3 Hydrogen peroxide (R03222, EC 1.3.3.4). Catalysed by protoporphyrinogen/coproporphyrinogen III oxidase: BCM40_14580.
(10) Protoporphyrin <=> Heme. Protoporphyrin + Fe2+ <=> Heme + 2 H+ (R00310, EC 4.98.1.1). Catalysed by protoporphyrin/coproporphyrin ferrochelatase: BCM40_11190.

[Riboflavin biosynthesis, plants and bacteria, GTP => riboflavin/FMN/FAD (module M00125, partly present)]
(1) GTP <=> 2,5-Diamino-6-(5-phospho-D-ribosylamino)pyrimidin-4(3H)-one. GTP + 4 H2O <=> Formate + 2,5-Diamino-6-(5-phospho-D-ribosylamino)pyrimidin-4(3H)-one + 2 Orthophosphate (R00425, EC 3.5.4.25). Catalysed by GTP cyclohydrolase II: BCM40_14655.
(2) 2,5-Diamino-6-(5-phospho-D-ribosylamino)pyrimidin-4(3H)-one <=> 5-Amino-6-(5'-phosphoribosylamino)uracil. 2,5-Diamino-6-(5-phospho-D-ribosylamino)pyrimidin-4(3H)-one + H2O <=> 5-Amino-6-(5'-phosphoribosylamino)uracil + Ammonia (R03459, EC 3.5.4.26). Catalysed by diaminohydroxyphosphoribosylaminopyrimidine deaminase / 5-amino-6-(5-phosphoribosylamino)uracil reductase: BCM40_14660.
(3) 5-Amino-6-(5'-phosphoribosylamino)uracil <=> 5-Amino-6-(5'-phospho-D-ribitylamino)uracil. 5-Amino-6-(5'-phospho-D-ribitylamino)uracil + NADP+ <=> 5-Amino-6-(5'-phosphoribosylamino)uracil + NADPH + H+ (R03458, EC 1.1.1.193). Catalysed by diaminohydroxyphosphoribosylaminopyrimidine deaminase / 5-amino-6-(5-phosphoribosylamino)uracil reductase: BCM40_14660.
(4) 5-Amino-6-(5'-phospho-D-ribitylamino)uracil <=> 5-Amino-6-(1-D-ribitylamino)uracil. 5-Amino-6-(5'-phospho-D-ribitylamino)uracil + H2O <=> 5-Amino-6-(1-D-ribitylamino)uracil + Orthophosphate (R07280, EC 3.1.3.104). Catalysed by 5-amino-6-(5-phospho-D-ribitylamino)uracil phosphatase: BCM40_04650.
(5) New starting compound: D-Ribulose 5-phosphate <=> L-3,4-Dihydroxybutan-2-one 4-phosphate. Reaction R07281. No gene is listed for this step.
(6) 5-Amino-6-(1-D-ribitylamino)uracil + L-3,4-Dihydroxybutan-2-one 4-phosphate <=> 6,7-Dimethyl-8-(D-ribityl)lumazine. 5-Amino-6-(1-D-ribitylamino)uracil + L-3,4-Dihydroxybutan-2-one 4-phosphate <=> 6,7-Dimethyl-8-(D-ribityl)lumazine + 2 H2O + Orthophosphate (R04457, EC 2.5.1.78). Catalysed by 6,7-dimethyl-8-ribityllumazine synthase: BCM40_02095.
(7) 6,7-Dimethyl-8-(D-ribityl)lumazine <=> Riboflavin. 2 6,7-Dimethyl-8-(D-ribityl)lumazine <=> Riboflavin + 5-Amino-6-(1-D-ribitylamino)uracil (R00066, EC 2.5.1.9). Catalysed by riboflavin synthase: BCM40_02085.
(8) Riboflavin <=> FMN. ATP + Riboflavin <=> ADP + FMN (R00549, EC 2.7.1.26). Catalysed by riboflavin kinase / FMN adenylyltransferase: BCM40_05835.
(9) FMN <=> FAD. ATP + FMN <=> Diphosphate + FAD (R00161, EC 2.7.7.2). Catalysed by riboflavin kinase / FMN adenylyltransferase: BCM40_05835.

[Lysine biosynthesis, DAP aminotransferase pathway, aspartate => lysine (module M00527, partly present)]
(1) L-Aspartate <=> 4-Phospho-L-aspartate. Reaction R00480 (BCM40_04360, BCM40_09685), as in step 1 of module M00018.
(2) 4-Phospho-L-aspartate <=> L-Aspartate 4-semialdehyde. Reaction R02291 (BCM40_05855), as in step 2 of module M00018.
(3) L-Aspartate 4-semialdehyde <=> (2S,4S)-4-Hydroxy-2,3,4,5-tetrahydrodipicolinate. L-Aspartate 4-semialdehyde + Pyruvate <=> (2S,4S)-4-Hydroxy-2,3,4,5-tetrahydrodipicolinate + H2O (R10147, EC 4.3.3.7). Catalysed by 4-hydroxy-tetrahydrodipicolinate synthase: BCM40_01495.
